Path2Models BMID000000142448: Reactions with no subsystem
Organism: Mycobacterium tuberculosis (strain ATCC 35801 / TMC 107 / Erdman)
20 reactions and 51 genes.

reaction | equation | compartment | EC | gene rule | PMID
succinate:acceptor oxidoreductase | AH2 + fumarate(2-) <-> succinate(2-) + an oxidized electron acceptor | intracellular | 1.3.99.1 | ERDMAN_0276 or ERDMAN_0277 or ERDMAN_1728 or ERDMAN_1729 or ERDMAN_1730 or ERDMAN_1731 or ERDMAN_3634 or ERDMAN_3635 or ERDMAN_3636 or ERDMAN_3637 | -
O3-acetyl-L-serine:thiosulfate 2-amino-2-carboxyethyltransferase (reducing, L-cysteine-forming) | H(+) + thioredoxin + trioxidosulfanidosulfate(1-) + O-acetyl-L-serine zwitterion <-> thioredoxin disulfide + acetate + L-cysteine zwitterion + HSO(3)(-) | intracellular | 2.5.1.47, 2.5.1.49, 4.2.99.8 | ERDMAN_0940 or ERDMAN_1496 or ERDMAN_2560 or ERDMAN_4034 or ERDMAN_3658 | -
citrate oxaloacetate-lyase (forming acetate from the pro-S carboxymethyl group of citrate) | citrate <-> acetate + oxaloacetate | intracellular | 4.1.3.6 | ERDMAN_2748 or ERDMAN_3366 or ERDMAN_0984 or ERDMAN_0991 or ERDMAN_1267 | -
methanol:hydrogen-peroxide oxidoreductase | 2 H2O + formaldehyde <-> methanol + hydrogen peroxide | intracellular | 1.11.1.21, 1.11.1.6, 1.11.1.7 | ERDMAN_2101 | -
Cystathionine L-homocysteine-lyase (deaminating) | H2O + cystathionine <-> homocysteine zwitterion + NH4(+) + pyruvate | intracellular | 4.4.1.8 | ERDMAN_0090 or ERDMAN_2509 | -
2-Acetolactate pyruvate-lyase (carboxylating) | pyruvate + 2-Hydroxyethyl-ThPP <-> H(+) + 2-acetyllactate + Thiamine diphosphate | intracellular | 2.2.1.6 | ERDMAN_2010 or ERDMAN_3291 or ERDMAN_3292 or ERDMAN_3811 or ERDMAN_3851 | -
pyruvate:NAD+ 2-oxidoreductase (CoA-acetylating) | CoA + pyruvate + NAD(+) <-> NADH(2-) + CO(2) + acetyl-CoA(4-) | intracellular | 1.2.1.-, 1.2.1.51, 1.2.4.1, 1.8.1.4, 2.3.1.12 | ERDMAN_0507 or ERDMAN_0879 or ERDMAN_0934 or ERDMAN_2466 or ERDMAN_2745 or ERDMAN_2746 or ERDMAN_2747 or ERDMAN_3619 | -
Acetyl-CoA:carbon-dioxide ligase (ADP-forming) | acetyl-CoA(4-) + Carboxybiotin-carboxyl-carrier protein <-> malonyl-CoA(5-) + Holo-[carboxylase] | intracellular | 6.4.1.2 | ERDMAN_0999 or ERDMAN_2751 or ERDMAN_3601 | -
biotin-carboxyl-carrier-protein:carbon-dioxide ligase (ADP-forming) | ATP + bicarbonate + Holo-[carboxylase] <-> Carboxybiotin-carboxyl-carrier protein + ADP + phosphate | intracellular | 6.3.4.14 | ERDMAN_2751 or ERDMAN_3601 or ERDMAN_0999 | -
Tetrahydrosarcinapterin + Acetyl-CoA <=> 5-Methyl-H4SPT + CoA + CO | 5,6,7,8-tetrahydrosarcinapterin + acetyl-CoA(4-) <-> 5-methyltetrahydrosarcinapterin(4-) + CoA + carbon monoxide(1+) | intracellular | 2.3.1.- | ERDMAN_0414 or ERDMAN_0415 | -
2-Oxoglutarate dehydrogenase complex | CoA + 2-oxoglutarate + NAD(+) <-> NADH(2-) + CO(2) + succinyl-CoA(5-) | intracellular | 1.2.1.52, 1.2.4.2, 1.8.1.4, 2.3.1.61 | ERDMAN_0507 or ERDMAN_0879 or ERDMAN_2433 or ERDMAN_2700 or ERDMAN_2701 or ERDMAN_3619 | -
2-oxoglutarate:[dihydrolipoyllysine-residue succinyltransferase]-lipoyllysine 2-oxidoreductase (decarboxylating, acceptor-succinylating) | 2 H(+) + 2-oxoglutarate + Enzyme N6-(lipoyl)lysine <-> CO(2) + [Dihydrolipoyllysine-residue succinyltransferase] S-succinyldihydrolipoyllysine | intracellular | 1.2.4.2 | ERDMAN_0507 or ERDMAN_0879 or ERDMAN_2433 or ERDMAN_2700 or ERDMAN_2701 or ERDMAN_3619 | -
RXN-13158.c | NAD(+) + (2R,3S)-3-isopropylmalate(2-) <-> NADH(2-) + CO(2) + 4-methyl-2-oxopentanoate | intracellular | 1.1.1.85 | ERDMAN_3282 | -
L-Histidinol:NAD+ oxidoreductase | 3 H(+) + 2 NADH(2-) + L-histidine zwitterion <-> L-histidinol(1+) + H2O + 2 NAD(+) | intracellular | 1.1.1.23 | ERDMAN_1759 | -
citrate hydroxymutase | isocitrate(3-) <-> citrate | intracellular | 4.2.1.3 | ERDMAN_1643 | -
L-Lysine:2-oxoglutarate 6-aminotransferase | 2-oxoglutarate + L-lysinium(1+) <-> allysine zwitterion + L-glutamate | intracellular | 2.6.1.36 | ERDMAN_3606 | -
3-isopropylmalate dehydratase | (2S)-2-isopropylmalate(2-) <-> (2R,3S)-3-isopropylmalate(2-) | intracellular | 4.2.1.33 | ERDMAN_3274 or ERDMAN_3273 | -
BIOMASS_REACTION | glycine + L-tyrosine zwitterion + L-aspartate(1-) + L-lysinium(1+) + L-threonine zwitterion + L-isoleucine zwitterion + L-leucine zwitterion + L-valine zwitterion + L-argininium(1+) + L-asparagine zwitterion + glutamate(1-) + L-glutamine zwitterion + L-proline + L-histidine zwitterion + L-alanine zwitterion + L-serine + L-cysteine zwitterion + L-methionine zwitterion + L-phenylalanine + L-tryptophan zwitterion + AMP + GMP(3-) + CMP + UMP(2-) + dAMP + dGMP(2-) + dCMP(2-) + dTMP + glycogen + ATP -> ADP + phosphate + biomass | biomass | - | - | -
R07465 | 2-iminoacetate + C15815 + L-tyrosine zwitterion <-> 4-methyl-5-(2-phosphonatooxyethyl)thiazole(2-) | intracellular | - | ERDMAN_0459 | -
R07464 | 4-methyl-5-(2-phosphonatooxyethyl)thiazole(2-) <-> C15815 + 1-deoxy-D-xylulose 5-phosphate(2-) + L-tyrosine zwitterion | intracellular | - | ERDMAN_0459 | -